One subsystem of Path2Models BMID000000140216, a genome-scale metabolic model of Staphylococcus aureus (strain bovine RF122 / ET3-1): 13 reactions and 21 genes.
The model assigns no subsystems; reactions are grouped by the KEGG pathway of their KEGG reaction, so a group may be only a fragment of its pathway. Arrows are two-way because the pipeline did not curate directions.

- CoA + acetoacetyl-CoA(4-) <-> 2 acetyl-CoA(4-) in the intracellular. Acetyl-CoA:acetyl-CoA C-acetyltransferase (EC 2.3.1.16, 2.3.1.9), encoded by SAB0304 or SAB0526.
- acetate + propionyl-CoA(4-) <-> acetyl-CoA(4-) + propionate in the intracellular. Acetyl-CoA:propanoate CoA-transferase (EC 2.8.3.1), encoded by SAB0174c.
- H(+) + malonyl-CoA(5-) + ADP + phosphate <-> acetyl-CoA(4-) + ATP + bicarbonate in the intracellular. Acetyl-CoA:carbon-dioxide ligase (ADP-forming) (EC 6.4.1.2), encoded by SAB1399c or SAB1400c or SAB1477c or SAB1478c or SAB1558c or SAB1559c.
- H(+) + ATP + propionate <-> diphosphate(3-) + propanoyl-AMP(1-) in the intracellular. ATP:propanoate adenylyltransferase (EC 2.8.3.1, 6.2.1.1, 6.2.1.17), encoded by SAB1593c or SAB2482c.
- H(+) + AMP + propionyl-CoA(4-) <-> CoA + propanoyl-AMP(1-) in the intracellular. Propionyladenylate:CoA propionyltransferase (EC 6.2.1.1, 6.2.1.17), encoded by SAB1593c or SAB2482c.
- ATP + propionate <-> propanoyl phosphate + ADP in the intracellular. ATP:propanoate phosphotransferase (EC 2.7.2.1, 2.7.2.15), encoded by SAB1570c.
- CoA + propanoyl phosphate <-> propionyl-CoA(4-) + phosphate in the intracellular. propanoyl-CoA:phosphate propanoyltransferase (EC 2.3.1.8, 2.3.1.n10), encoded by SAB0538.
- formate + propionyl-CoA(4-) <-> CoA + 2-oxobutanoate in the intracellular. propanoyl-CoA:formate C-propanoyltransferase (EC 2.3.1.54), encoded by SAB0164.
- H(+) + NADH(2-) + 2-oxobutanoate <-> 2-hydroxybutyrate + NAD(+) in the intracellular. 2-Hydroxybutyrate:NAD+ oxidoreductase (EC 1.1.1.27), encoded by SAB0180 or SAB2475c.
- H(+) + NADH(2-) + propanal <-> propan-1-ol + NAD(+) in the intracellular. Propane-1,3-diol:NAD+ 1-oxidoreductase (EC 1.1.1.1, 1.1.1.202), encoded by MetaCyc_GJVS_91_MONOMER or MetaCyc_GJVS_576_MONOMER or MetaCyc_GJVS_1318_MONOMER.
- (S)-lactate + propionyl-CoA(4-) <-> lactoyl-CoA(4-) + propionate in the intracellular. lactoyl-CoA:propanoate CoA-transferase (EC 2.8.3.1), encoded by SAB0174c.
- ADP + phosphate + succinyl-CoA(5-) <-> CoA + succinate(2-) + ATP in the intracellular. Succinate:CoA ligase (ADP-forming) (EC 6.2.1.4, 6.2.1.5), encoded by SAB1109 or SAB1110.
- H(+) + CoA + succinate(2-) + GTP <-> GDP(2-) + phosphate + succinyl-CoA(5-) in the intracellular. Succinate:CoA ligase (GDP-forming) (EC 6.2.1.4), encoded by SAB1109 or SAB1110.

Subsystem: Propanoate metabolism